A KEGG organism pathway
Organism: Chlamydia abortus AB7 (Prokaryotes > Bacteria > Chlamydiota > Chlamydia)
The steps and any description are KEGG's general ones. This genome's genes are matched to them by orthology.

## Reactions
* L-Aspartate => 4-Phospho-L-aspartate. ATP + L-Aspartate <=> ADP + 4-Phospho-L-aspartate (R00480, EC 2.7.2.4). Catalysed by aspartate kinase: lysC (AB7_7551).
* 4-Phospho-L-aspartate => L-Aspartate 4-semialdehyde. L-Aspartate 4-semialdehyde + Orthophosphate + NADP+ <=> 4-Phospho-L-aspartate + NADPH + H+ (R02291, EC 1.2.1.11). Catalysed by aspartate-semialdehyde dehydrogenase: asd (AB7_7561).
* Links 2-Oxoglutarate + L-Phenylalanine and L-Glutamate + Phenylpyruvate. L-Phenylalanine + 2-Oxoglutarate <=> Phenylpyruvate + L-Glutamate (R00694, EC 2.6.1.1). Catalysed by aspartate aminotransferase: AB7_0051.
* Links 2-Oxoglutarate + L-Tyrosine and L-Glutamate + 3-(4-Hydroxyphenyl)pyruvate. L-Tyrosine + 2-Oxoglutarate <=> 3-(4-Hydroxyphenyl)pyruvate + L-Glutamate (R00734, EC 2.6.1.1). Catalysed by aspartate aminotransferase: AB7_0051.
* 2-Oxoglutarate => Succinyl-CoA. 2-Oxoglutarate + CoA + NAD+ <=> Succinyl-CoA + CO2 + NADH + H+ (R08549, EC 1.2.1.105). Catalysed by 2-oxoglutarate dehydrogenase E1 component: sucA (AB7_4551); dihydrolipoyl dehydrogenase: pdhD (AB7_9931); 2-oxoglutarate dehydrogenase E2 component (dihydrolipoamide succinyltransferase): AB7_2411, sucB (AB7_4561).
* 2-Oxoadipate => Glutaryl-CoA. 2-Oxoadipate + CoA + NAD+ <=> Glutaryl-CoA + CO2 + NADH + H+ (R01933, EC 1.2.1.-). Catalysed by dihydrolipoyl dehydrogenase: pdhD; 2-oxoglutarate dehydrogenase E2 component (dihydrolipoamide succinyltransferase): AB7_2411, sucB.
* Pyruvate => Acetyl-CoA. Pyruvate + CoA + NAD+ <=> Acetyl-CoA + CO2 + NADH + H+ (R00209, EC 1.2.1.104). Catalysed by pyruvate dehydrogenase E1 component subunit alpha: pdhA (AB7_5181); pyruvate dehydrogenase E1 component subunit beta: pdhB (AB7_5171); dihydrolipoyl dehydrogenase: pdhD; pyruvate dehydrogenase E2 component (dihydrolipoyllysine-residue acetyltransferase): pdhC (AB7_5161).
* 3-Methyl-2-oxobutanoic acid => 2-Methylpropanoyl-CoA. 3-Methyl-2-oxobutanoic acid + CoA + NAD+ <=> 2-Methylpropanoyl-CoA + CO2 + NADH + H+ (R01210, EC 1.2.1.25). Catalysed by dihydrolipoyl dehydrogenase: pdhD; 2-oxoisovalerate dehydrogenase E1 component: AB7_3581.
* (S)-3-Methyl-2-oxopentanoic acid => (S)-2-Methylbutanoyl-CoA. (S)-3-Methyl-2-oxopentanoic acid + CoA + NAD+ <=> (S)-2-Methylbutanoyl-CoA + CO2 + NADH + H+ (R03171, EC 1.2.1.25). Catalysed by dihydrolipoyl dehydrogenase: pdhD; 2-oxoisovalerate dehydrogenase E1 component: AB7_3581.
* Oxaloacetate <=> L-Aspartate. L-Aspartate + 2-Oxoglutarate <=> Oxaloacetate + L-Glutamate (R00355, EC 2.6.1.1). Catalysed by aspartate aminotransferase: AB7_0051.
* 4-Methyl-2-oxopentanoate => 3-Methylbutanoyl-CoA. 4-Methyl-2-oxopentanoate + CoA + NAD+ <=> 3-Methylbutanoyl-CoA + CO2 + NADH + H+ (R01651, EC 1.2.1.25). Catalysed by dihydrolipoyl dehydrogenase: pdhD; 2-oxoisovalerate dehydrogenase E1 component: AB7_3581.

The pathway described above: 2-Oxocarboxylic acid metabolism - Chlamydia abortus AB7
KEGG pathway cabo01210
Class: Pathway map

2-Oxocarboxylic acids, also called 2-oxo acids and alpha-keto acids, are the most elementary set of metabolites that includes pyruvate (2-oxopropanoate), 2-oxobutanoate, oxaloacetate (2-oxosuccinate) and 2-oxoglutarate. This diagram illustrates the architecture of chain extension and modification reaction modules for 2-oxocarboxylic acids. The chain extension module RM001 is a tricarboxylic pathway where acetyl-CoA derived carbon is used to extend the chain length by one. The chain modification modules RM002 (including RM032) and RM033, together with a reductive amination step (RC00006 or RC00036), generate basic and branched-chain amino acids, respectively. The modification module RM030 is used in the biosynthesis of glucosinolates, a class of plant secondary metabolites, for conversion to oxime followed by addition of thio-glucose moiety. Furthermore, the chain extension from 2-oxoadipate to 2-oxosuberate is followed by coenzyme B biosynthesis in methonogenic archaea.

## Modules complete in this genome
* Citrate cycle, second carbon oxidation, 2-oxoglutarate => oxaloacetate (M00011)
* Pyruvate oxidation, pyruvate => acetyl-CoA (M00307)
